anaerobic energy metabolism (invertebrates, mitochondrial) in an organism or community that the file does not name
Subsystem of BPE_RA10 (Devlin-Moyer/macaw), a genome-scale metabolic model of an organism or community that the file does not name. It holds 4 reactions and 6 genes.

- CoA + NAD+ + pyruvate => acetyl-CoA + CO2 + NADH in the system. pyruvate dehydrogenase, encoded by BP0993 or BP1121.
- acetate + succinyl-CoA <=> acetyl-CoA + succinate in the system. succinyl-CoA:acetate CoA-transferase;acetyl:succinate CoA-transferase;succinyl-CoA:CoA transferase (EC 2.8.3.18), encoded by BP2031.
- ATP + CoA + succinate <=> ADP + phosphate + succinyl-CoA in the system. succinyl-CoA synthetase;succinyl-CoA synthetase (ADP-forming);succinyl-CoA ligase;succinate-CoA ligase;Succinyl-CoA ligase (EC 6.2.1.5), encoded by BP2540 or BP2541.
- (S)-malate <=> fumarate + H2O in the system. fumarase;fumarase B;fumarate hydratase;fumarase C;;fumarase A (EC 4.2.1.2), encoded by BP0248.